Pyruvate metabolism in an organism or community that the file does not name
Subsystem of iSlop (maureencarey/paradigm), a genome-scale metabolic model of an organism or community that the file does not name. It holds 4 reactions and 2 genes.
The model file names no subsystems; reactions are grouped by the subsystem or pathway that their identifiers have in BiGG, VMH, KEGG or MetaCyc, so a group may be only a fragment of its pathway.

- Acetate + ATP + CoA => Acetyl-CoA + AMP + Diphosphate in the cytoplasm. Acetyl-CoA synthetase (EC 6.2.1.1), no gene assigned.
- Acetyl-CoA + ATP + Bicarbonate => ADP + Malonyl CoA + Phosphate in the cytoplasm. Acetyl-CoA carboxylase (EC 6.4.1.2), encoded by SLOPH_98 or SLOPH_97.
- ATP [cytoplasm] + H2O [cytoplasm] + Sodium [cytoplasm] => ADP [cytoplasm] + H+ [cytoplasm] + Sodium [extracellular] + Phosphate [cytoplasm]. Sodium transport out via ABC system (EC 3.6.3.7, 3.6.3.15), no gene assigned.
- Acetaldehyde + H+ + NADPH => Ethanol + NADP+ in the cytoplasm. Alcohol dehydrogenase (ethanol, NADP), chloroplast (EC 1.1.1.184, 1.1.1.1, 1.1.1.2, 1.1.1.21, 1.1.1.71), no gene assigned.